Model Exported from COBRA Toolbox (hongzhonglu/yeast_GEM_multi_omics_analysis): Purine metabolism
Organism: Saccharomyces cerevisiae S288C
63 reactions and 39 genes.

reaction | equation | compartment | EC | gene rule | PMID
r_0143: adenosine monophosphate deaminase | AMP + H+ + H2O -> ammonium + IMP | cytoplasm | - | AMD1 | -
r_0153: adenylosuccinate synthase | GTP + IMP + L-aspartate -> adenylo-succinate + GDP + 2 H+ + phosphate | cytoplasm | - | ADE12 | -
r_0152: adenylosuccinate lyase | adenylo-succinate <-> AMP + fumarate | cytoplasm | - | ADE13 | -
r_0565: IMP dehydrogenase | H2O + IMP + NAD -> H+ + NADH + xanthosine-5-phosphate | cytoplasm | - | IMD2 or IMD3 or IMD4 | -
r_0514: GMP synthase | ATP + H2O + L-glutamine + xanthosine-5-phosphate -> AMP + diphosphate + GMP + 2 H+ + L-glutamate | cytoplasm | - | GUA1 | -
r_0528: guanylate kinase | ATP + GMP -> ADP + GDP | cytoplasm | - | GUK1 | -
r_0529: guanylate kinase (GMP:dATP) | dATP + GMP <-> dADP + GDP | cytoplasm | - | GUK1 | -
r_1725: dADP deamination | dADP + H+ + H2O -> ammonium + dIDP | cytoplasm | - | - | -
r_1729: deoxyadenylate kinase | ATP + dAMP <-> ADP + dADP | cytoplasm | - | FAP7 | -
r_1620: 5'-nucleotidase (XMP) | H2O + xanthosine-5-phosphate -> phosphate + xanthosine | cytoplasm | - | - | -
r_0570: inosine monophosphate cyclohydrolase | phosphoribosyl-formamido-carboxamide <-> H2O + IMP | cytoplasm | - | ADE16 or ADE17 | -
r_0147: adenylate cyclase | ATP -> 3',5'-cyclic AMP + diphosphate | cytoplasm | - | CYR1 | -
r_0148: adenylate kinase | AMP + ATP -> 2 ADP | cytoplasm | - | FAP7 or ADK1 | -
r_0223: ATP adenylyltransferase | ADP + GTP + H+ -> P1-(5'-adenosyl),P4-(5'-guanosyl) tetraphosphate + phosphate | cytoplasm | - | APA1 | -
r_0224: ATP adenylyltransferase | GDP + GTP + H+ -> P(1),P(4)-bis(5'-guanosyl) tetraphosphate + phosphate | cytoplasm | - | APA1 | -
r_0328: deoxyadenosine deaminase | 2'-deoxyadenosine + H+ + H2O -> 2'-deoxyinosine + ammonium | cytoplasm | - | AAH1 | -
r_0527: guanine phosphoribosyltransferase | guanine + PRPP -> diphosphate + GMP | cytoplasm | - | HPT1 | -
r_0788: nucleoside diphosphatase | ADP + H2O -> AMP + H+ + phosphate | cytoplasm | - | YND1 | -
r_0789: nucleoside diphosphatase | GDP + H2O -> GMP + H+ + phosphate | cytoplasm | - | YND1 | -
r_0800: nucleoside diphosphate kinase | ATP + GDP -> ADP + GTP | cytoplasm | - | YNK1 | -
r_0804: nucleoside triphosphatase | GTP + H2O -> GDP + H+ + phosphate | cytoplasm | - | FUN12 or DNM1 or YND1 | -
r_0810: nucleoside-diphosphatase (GDP), Golgi | GDP + H2O -> GMP + H+ + phosphate | cytoplasm | - | GDA1 | -
r_0915: phosphoribosylpyrophosphate amidotransferase | H2O + L-glutamine + PRPP -> 5-phosphoribosylamine + diphosphate + L-glutamate | cytoplasm | - | ADE4 | -
r_0914: phosphoribosylglycinamidine synthetase | 5-phosphoribosylamine + ATP + L-glycine -> 5-phospho-ribosyl-glycineamide + ADP + H+ + phosphate | cytoplasm | - | ADE57 | -
r_0499: glycinamide ribotide transformylase | 10-formyl-THF + 5-phospho-ribosyl-glycineamide -> 5'-phosphoribosyl-N-formylglycineamide + H+ + THF | cytoplasm | - | ADE8 | -
r_0079: 5'-phosphoribosylformyl glycinamidine synthetase | 5'-phosphoribosyl-N-formylglycineamide + ATP + H2O + L-glutamine -> 5'-phosphoribosyl-N-formylglycineamidine + ADP + H+ + L-glutamate + phosphate | cytoplasm | - | ADE6 | -
r_0855: phopshoribosylaminoimidazole synthetase | 5'-phosphoribosyl-N-formylglycineamidine + ATP -> 5'-phosphoribosyl-5-aminoimidazole + ADP + H+ + phosphate | cytoplasm | - | ADE57 | -
r_0911: phosphoribosylaminoimidazole-carboxylase | 5'-phosphoribosyl-5-aminoimidazole + CO2 -> H+ + phosphoribosyl-carboxy-aminoimidazole | cytoplasm | - | ADE2 | -
r_0908: phosphoribosyl amino imidazolesuccinocarbozamide synthetase | ATP + L-aspartate + phosphoribosyl-carboxy-aminoimidazole -> 5'-phosphoribosyl-4-(N-succinocarboxamide)-5-aminoimidazole + ADP + 2 H+ + phosphate | cytoplasm | - | ADE1 | -
r_0151: adenylosuccinate lyase (AICAR) | 5'-phosphoribosyl-4-(N-succinocarboxamide)-5-aminoimidazole -> AICAR + fumarate | cytoplasm | - | ADE13 | -
r_0912: phosphoribosylaminoimidazolecarboxamide formyltransferase | 10-formyl-THF + AICAR <-> phosphoribosyl-formamido-carboxamide + THF | cytoplasm | - | ADE16 or ADE17 | -
r_0970: ribonucleoside-triphosphate reductase (ATP) | ATP + H+ + TRX1 -> dATP + H2O + TRX1 disulphide | cytoplasm | - | TRX2 | -
r_1723: dATP deamination | dATP + H+ + H2O -> ammonium + dITP | cytoplasm | - | - | -
r_4335: Endopolyphosphatase (EC 3.6.1.10) (Deoxyadenosine triphosphate phosphohydrolase) (dATP phosphohydrolase) (EC 3.6.1.-) (Exopolyphosphatase) (EC 3.6.1.11) (Phosphate metabolism protein 5) | dATP + H2O -> dADP + H+ + phosphate | cytoplasm | - | PPN1 | -
r_0972: ribonucleoside-triphosphate reductase (GTP) | GTP + H+ + TRX1 -> dGTP + H2O + TRX1 disulphide | cytoplasm | - | TRX2 | -
r_1975: nucleoside-triphosphatase (dGTP) | dGTP + H2O -> dGDP + H+ + phosphate | cytoplasm | - | - | -
r_0330: deoxyguanylate kinase (dGMP:ATP) | ATP + dGMP <-> ADP + dGDP | cytoplasm | - | GUK1 | -
r_1974: nucleoside-diphosphatase (dGDP) | dGDP + H2O -> dGMP + H+ + phosphate | cytoplasm | - | - | -
r_0974: ribonucleotide reductase | ADP + H+ + TRX1 -> dADP + H2O + TRX1 disulphide | cytoplasm | - | RNR1 or RNR4 or RNR3 or RNR2 | -
r_0975: ribonucleotide reductase | ADP + H+ + TRX1 -> dADP + H2O + TRX1 disulphide | cytoplasm | - | RNR1 or RNR4 or RNR3 or RNR2 | -
r_0978: ribonucleotide reductase | GDP + H+ + TRX1 -> dGDP + H2O + TRX1 disulphide | cytoplasm | - | RNR1 or RNR4 or RNR3 or RNR2 | -
r_0979: ribonucleotide reductase | GDP + H+ + TRX1 -> dGDP + H2O + TRX1 disulphide | cytoplasm | - | RNR1 or RNR4 or RNR3 or RNR2 | -
r_1613: 5'-nucleotidase (AMP) | AMP + H2O -> adenosine + phosphate | cytoplasm | - | - | -
r_0140: adenosine deaminase | adenosine + H+ + H2O -> ammonium + inosine | cytoplasm | - | AAH1 | -
r_1850: insosine kinase | ATP + inosine -> ADP + H+ + IMP | cytoplasm | - | - | -
r_0142: adenosine kinase | adenosine + ATP -> ADP + AMP + H+ | cytoplasm | - | ADO1 | -
r_4749: adenosine phosphorylase | adenosine + phosphate <-> adenine + alpha-D-ribose 1-phosphate(2-) | cytoplasm | - | PNP1 | -
r_0138: adenine deaminase | adenine + H+ + H2O -> ammonium + hypoxanthine | cytoplasm | - | AAH1 | -
r_0562: hypoxanthine phosphoribosyltransferase (Hypoxanthine) | hypoxanthine + PRPP -> diphosphate + IMP | cytoplasm | - | HPT1 | -
r_0139: adenine phosphoribosyltransferase | adenine + PRPP -> AMP + diphosphate | cytoplasm | - | APT2 or APT1 | -
r_1722: ATP deamination | ATP + H+ + H2O -> ammonium + ITP | cytoplasm | - | - | -
r_0807: nucleoside triphosphatase | H2O + ITP -> H+ + IDP + phosphate | cytoplasm | - | YND1 | -
r_0793: nucleoside diphosphatase | H2O + IDP -> H+ + IMP + phosphate | cytoplasm | - | YND1 | -
r_1724: ADP deamination | ADP + H+ + H2O -> ammonium + IDP | cytoplasm | - | - | -
r_4160: ADP-ribose pyrophosphatase (EC 3.6.1.13) (ADP-ribose diphosphatase) (ADP-ribose phosphohydrolase) (Adenosine diphosphoribose pyrophosphatase) (ADPR-PPase) | H2O + ADP-ribose <-> AMP + 2 H+ + D-ribofuranose 5-phosphate | cytoplasm | - | YSA1 | -
r_4333: Polyphosphate phosphohydrolase | H2O + polyphosphate <-> H+ + 2 phosphate | cytoplasm | - | PPX1 or PPN1 | -
r_4345: alkaline phosphatase | H2O + guanosine 2'-monophosphate -> guanosine + phosphate | cytoplasm | - | - | -
r_1821: guanosine kinase | ATP + guanosine -> ADP + GMP + H+ | cytoplasm | - | - | -
r_4347: Guanosine 3'-phosphate phosphohydrolase | H2O + 3'-GMP -> guanosine + phosphate | cytoplasm | - | - | -
r_4376: adenosine 3'-phosphate phosphohydrolase | H2O + 3'-AMP -> adenosine + phosphate | cytoplasm | - | - | -
r_4403: Triphosphate phosphohydrolase | H2O + triphosphate -> diphosphate + phosphate | cytoplasm | - | PPX1 or PPN1 | -
r_4495: alkaline phosphatase | adenosine 2'-phosphate + H2O -> adenosine + phosphate | cytoplasm | - | - | -
r_4766: guanylate cyclase | GTP -> 3',5'-cyclic GMP + diphosphate | cytoplasm | - | CYR1 | -

Genes: ADE6, AAH1, APT2, APT1, ADO1, AMD1, CYR1, FAP7, ADK1, ADE13, ADE12, APA1, GUK1, ADE8, GUA1, HPT1, IMD2, IMD3, IMD4, ADE16, ADE17, YND1, YNK1, FUN12, DNM1, GDA1, ADE57, ADE1, ADE2, ADE4, TRX2, RNR1, RNR4, RNR3, RNR2, YSA1, PPX1, PPN1, PNP1